Glycine, serine and threonine metabolism in Lactobacillus johnsonii
Subsystem of Lactobacillus_johnsonii_MAG_01__testmultiplegenomes_RAST_fbamodel_SEED_model (TheMEMOLab/SalmonMicrobialGenomeAtlas_SMGA), a genome-scale metabolic model of Lactobacillus johnsonii. It holds 5 reactions and 2 genes.
The model file names no subsystems; reactions are grouped by the subsystem or pathway that their identifiers have in BiGG, VMH, KEGG or MetaCyc, so a group may be only a fragment of its pathway.

reaction | equation | compartment | EC | gene rule | PMID
L-Aspartate-4-semialdehyde:NADP+ oxidoreductase (phosphorylating) | NADPH + H+ + 4-Phospho-L-aspartate -> NADP + Phosphate + L-Aspartate4-semialdehyde | cytosol_0 | 1.2.1.11 | Lactobacillus_johnsonii_MAG_01__testmultiplegenomes.RAST.CDS.174 | -
choline dehydrogenase | NAD + Choline <-> NADH + H+ + Betaine aldehyde | cytosol_0 | 1.1.1.1 | Lactobacillus_johnsonii_MAG_01__testmultiplegenomes.RAST.CDS.774 | -
5,10-Methylenetetrahydrofolate:glycine hydroxymethyltransferase | L-Serine + Tetrahydrofolate -> 5-10-Methylenetetrahydrofolate + H2O + Glycine | cytosol_0 | 2.1.2.1 | unknown gene | -
Succinyl-CoA:glycine C-succinyl-transferase(decarboxylating) | H+ + Glycine + Succinyl-CoA -> 5-Aminolevulinate + CoA + CO2 | cytosol_0 | 2.3.1.37 | unknown gene | -
S Adenosyl L methionine glycine N methyltransferase | Sarcosine + S-Adenosyl-homocysteine + H+ -> Glycine + S-Adenosyl-L-methionine | cytosol_0 | 2.1.1.156, 2.1.1.162, 2.1.1.20 | unknown gene | -

Genes: Lactobacillus_johnsonii_MAG_01__testmultiplegenomes.RAST.CDS.174, Lactobacillus_johnsonii_MAG_01__testmultiplegenomes.RAST.CDS.774